C_beijerinckii_13821 (DriesClose/Validation-PaRMMoSaHN): ketogenesis
Organism: an organism or community that the file does not name
5 reactions and 3 genes.

1. (S)-3-hydroxy-3-methylglutaryl-CoA acetoacetate-lyase (acetyl-CoA-forming), EC 4.1.3.4
   HMG-CoA -> Acetyl-CoA + Acetoacetate  (cytosol)

2. Acetyl-CoA:acetyl-CoA C-acetyltransferase, EC 2.3.1.16, 2.3.1.9
   2 Acetyl-CoA <-> CoA + Acetoacetyl-CoA  (cytosol)
   Genes: EGBHEG_13825 or EGBHEG_24725

3. butanoyl-CoA:acetyl-CoA C-butanoyltransferase, EC 2.3.1.9, 2.3.1.16
   Acetyl-CoA + Butyryl-CoA <-> CoA + 3-Oxohexanoyl-CoA  (cytosol)
   Genes: EGBHEG_13825 or EGBHEG_24725

4. (R)-3-Hydroxybutanoate:NAD+ oxidoreductase, EC 1.1.1.30
   NAD + (R)-3-Hydroxybutanoate <-> H+ + NADH + Acetoacetate  (cytosol)
   Genes: EGBHEG_18890

5. 3-hydroxy-3-(4-methylpent-3-en-1-yl)glutaryl-CoA acetate-lyase (7-methyl-3-oxooct-6-enoyl-CoA-forming), EC 4.1.3.4
   3-Hydroxy-3-(4-methylpent-3-en-1-yl)glutaryl-CoA <-> Acetate + 7-Methyl-3-oxo-6-octenoyl-CoA  (cytosol)